Organism: Mus musculus
Category: Metabolite Pathway / Metabolic

Reactions among these elements:
1. Dihydroxyacetone phosphate + NADH => Glycerol 3-phosphate + NAD; catalysed by Glycerol-3-phosphate dehydrogenase [NAD(+)], cytoplasmic (Gpd1)
2. Nervonoyl-CoA + Glycerol 3-phosphate => Coenzyme A + LysoPA(24:1(15Z)/0:0); catalysed by Glycerol-3-phosphate acyltransferase (Gpam)
3. LysoPA(24:1(15Z)/0:0) + Linoleoyl-CoA => Coenzyme A + PA(24:1(15Z)/18:2(9Z,12Z)); catalysed by 1-Acyl-sn-glycerol-3-phosphate acyltransferase
4. PA(24:1(15Z)/18:2(9Z,12Z)) + Water => DG(24:1(15Z)/18:2(9Z,12Z)/0:0) + Phosphate; catalysed by Phosphatidate phosphatase
5. DG(24:1(15Z)/18:2(9Z,12Z)/0:0) + Nervonoyl-CoA => TG(24:1(15Z)/18:2(9Z,12Z)/24:1(15Z)) + Coenzyme A; catalysed by Diacylglycerol O-acyltransferase

Proteins:
Glycerol-3-phosphate dehydrogenase [NAD(+)], cytoplasmic (Gpd1, P13707); Glycerol-3-phosphate dehydrogenase [NAD(+)], cytoplasmic (Gpd1, Q5DTS5); Glycerol-3-phosphate acyltransferase; 1-acyl-sn-glycerol-3-phosphate acyltransferase

Genes in the diagram:
Gpam, Agpat1, Lpin1, Dgat1

Metabolites:
Coenzyme A; DG(24:1(15Z)/18:2(9Z,12Z)/0:0); Dihydroxyacetone phosphate; Glycerol 3-phosphate; Hydrogen Ion; Linoleoyl-CoA; LysoPA(24:1(15Z)/0:0); NAD; NADH; Nervonoyl-CoA; PA(24:1(15Z)/18:2(9Z,12Z)); Phosphate; TG(24:1(15Z)/18:2(9Z,12Z)/24:1(15Z)); Water

Description:
A triglyceride (TG, triacylglycerol, TAG, or triacylglyceride) is an ester derived from glycerol and three fatty acids. Triglycerides are the main constituents of body fat in humans and other animals, as well as vegetable fat. They are also present in the blood to enable the bidirectional transference of adipose fat and blood glucose from the liver, and are a major component of human skin oils. (Wikipedia) De novo biosynthesis of triglycerides is also known as the phosphatidic acid pathway, and it is mainly associated with the liver and adipose tissue. All membrane-localized enzymes are coloured dark green in the image. First, dihydroxyacetone phosphate (or glycerone phosphate) from glycolysis is used by the cytosolic enzyme glycerol-3-phosphate dehydrogenase [NAD(+)] to synthesize sn-glycerol 3-phosphate. Second, the mitochondrial outer membrane enzyme glycerol-3-phosphate acyltransferase esterifies an acyl-group to the sn-1 position of sn-glycerol 3-phosphate to form 1-acyl-sn-glycerol 3-phosphate (lysophosphatidic acid or LPA). The next three steps are localized to the endoplasmic reticulum membrane. The enzyme 1-acyl-sn-glycerol-3-phosphate acyltransferase converts LPA into phosphatidic acid (1,2-diacyl-sn-glycerol 3-phosphate) by esterifying an acyl-group to the sn-2 position of the glycerol backbone. Next, magnesium-dependent phosphatidate phosphatase catalyzes the conversion of phosphatidic acid into diacylglycerol. Last, the enzyme diacylglycerol O-acyltransferase synthesizes triacylglycerol from diacylglycerol and a fatty acyl-CoA.

References:
PMID 3027100, PMID 3755721, PMID 3015943, PMID 1721057, PMID 16682971, PMID 16141072, PMID 9299423, PMID 14656967, PMID 15367102, PMID 11792863, PMID 11138012, PMID 9789033

Pathway: De Novo Triacylglycerol Biosynthesis TG(24:1(15Z)/18:2(9Z,12Z)/24:1(15Z)) (SMP0137305)